Generated by homology with MetaCyc database (JunGeng/Microbiota-D3): 1,3-propanediol biosynthesis (engineered)
Organism: Streptococcus salivarius
4 reactions and 4 genes.

reaction | equation | compartment | EC | gene rule | PMID
GLUCOKIN-RXN: glucokinase;alpha-D-glucopyranose 6-kinase;ATP:D-glucose 6-phosphotransferase;hexokinase | ATP + D-Glucose → ADP + D-glucose-6-phosphate + H+ | system | 2.7.1.1, 2.7.1.2 | WP_002884020.1 | -
PGLUCISOM-RXN: phosphohexose isomerase;phosphoglucose isomerase;glucose-6-phosphate isomerase;Glucose-6-phosphate isomerase;glucose 6-phosphate isomerase | D-glucose-6-phosphate ⇌ beta-D-fructofuranose 6-phosphate | system | 5.3.1.9 | WP_002883580.1 | -
6PFRUCTPHOS-RXN: 6-phosphofructokinase;6-phosphofructose kinase | ATP + beta-D-fructofuranose 6-phosphate → ADP + beta-D-fructose 1,6-bisphosphate + H+ | system | 2.7.1.11 | WP_038675844.1 | -
F16ALDOLASE-RXN: fructose-bisphosphate aldolase;fructose-1,6-bisphosphate aldolase;D-fructose-1,6-bisphosphate D-glyceraldehyde-3-phosphate-lyase (glycerone-phosphate-forming);fructose bisphosphate aldolase;D-fructose 1,6-bisphosphate aldolase | beta-D-fructose 1,6-bisphosphate ⇌ glycerone phosphate + D-glyceraldehyde 3-phosphate | system | 4.1.2.13 | WP_038676880.1 | -